Transport [c, e] in an organism or community that the file does not name (part 2 of 2)
Subsystem of tarmodelcandida_based on seq (hongzhonglu/AlphaGEM), a genome-scale metabolic model of an organism or community that the file does not name. It holds 236 reactions and 56 genes.

146. L-arginine phosphate transport in/out via proton symport
   H+ [extracellular space] + N(omega)-phospho-L-arginine [extracellular space] <=> H+ [cytosol] + N(omega)-phospho-L-arginine [cytosol]
   Note: added after the Biolog update (PR #149); seed:rxn05502;N(omega)-phospho-L-arginine_P Source

147. Tripolyphosphate transport in via proton symport
   H+ [extracellular space] + triphosphate [extracellular space] <=> H+ [cytosol] + triphosphate [cytosol]
   Note: added after the Biolog update (PR #149); seed:rxn05717;triphosphate_P Source

148. Cytidine- 2'- Monophosphate transport in via proton symport
   H+ [extracellular space] + cytidine 2'-phosphate [extracellular space] <=> H+ [cytosol] + cytidine 2'-phosphate [cytosol]
   Note: added after the Biolog update (PR #149); seed:rxn05724;cytidine 2'-phosphate_P Source

149. 2',3'-Cyclic UMP transport in via proton symport
   H+ [extracellular space] + 2',3'-cyclic UMP [extracellular space] <=> H+ [cytosol] + 2',3'-cyclic UMP [cytosol]
   Note: added after the Biolog update (PR #149); seed:rxn11402;2',3'-cyclic UMP_P Source

150. 3-Sulfino-L-alanine transport via proton antiport
   H+ [extracellular space] + 3-sulfino-L-alanine [extracellular space] <=> H+ [cytosol] + 3-sulfino-L-alanine [cytosol]
   Note: added after the Biolog update (PR #149); seed:rxn12567;3-sulfino-L-alanine_S Source

151. 3AMP transport via diffusion (extracellular to periplasm)
   3'-AMP [extracellular space] <=> 3'-AMP [cytosol]
   Note: added after the Biolog update (PR #149); seed:rxn07973;3'-AMP_P Source

152. Palatinose transport in via proton symport
   H+ [extracellular space] + 6-O-alpha-D-glucopyranosyl-D-fructofuranose [extracellular space] <=> H+ [cytosol] + 6-O-alpha-D-glucopyranosyl-D-fructofuranose [cytosol]
   Note: added after the Biolog update (PR #149); seed:rxn05629;6-O-alpha-D-glucopyranosyl-D-fructofuranose_C Source

153. Acetylcysteine transport via proton symport
   H+ [extracellular space] + N-acetyl-L-cysteine [extracellular space] <=> H+ [cytosol] + N-acetyl-L-cysteine [cytosol]
   Note: added after the Biolog update (PR #149); seed:rxn12528;N-acetyl-L-cysteine_S Source

154. etrathionate transport via diffusion
   tetrathionate [extracellular space] <=> tetrathionate [cytosol]
   Note: added after the Biolog update (PR #149); bigg:TETtex;tetrathionate_S Source

155. 5-Dehydro-D-gluconate transport via proton symport
   H+ [extracellular space] + 5-dehydro-D-gluconate [extracellular space] <=> H+ [cytosol] + 5-dehydro-D-gluconate [cytosol]
   Note: added after the Biolog update (PR #149); rhea:28819;5-dehydro-D-gluconate_C Source

156. ala-L-asp-L transport via proton symport
   H+ [extracellular space] + Ala-Asp [extracellular space] <=> H+ [cytosol] + Ala-Asp [cytosol]
   Genes: A0A1D8PN89 or A0A1D8PS27
   Note: added after the Biolog update (PR #149); seed:rxn12628;Ala-Asp_N Source

157. 2',3'-Cyclic CMP transport in via proton symport
   H+ [extracellular space] + 2',3'-cyclic CMP [extracellular space] <=> H+ [cytosol] + 2',3'-cyclic CMP [cytosol]
   Note: added after the Biolog update (PR #149); seed:rxn11401;2',3'-cyclic CMP_P Source

158. Methanol diffusion
   methanol [cytosol] => methanol [extracellular space]
   Note: added after the Biolog update (PR #149); rhea:34871;methyl alpha-D-glucopyranoside_C Source

159. alpha-Methyl-D-glucoside transport via proton symport
   H+ [extracellular space] + methyl alpha-D-glucopyranoside [extracellular space] <=> H+ [cytosol] + methyl alpha-D-glucopyranoside [cytosol]
   Note: added after the Biolog update (PR #149); seed:rxn12524;methyl alpha-D-glucopyranoside_C Source | MetaNetX ID curated (PR #220)

160. D-tagatose uptake via diffusion
   D-tagatose [extracellular space] <=> D-tagatose [cytosol]
   Genes: A0A1D8PG81
   Note: added after the Biolog update (PR #149); D-tagatose_C Source

161. Ala-Gln transport via proton symport
   H+ [extracellular space] + Ala-Gln [extracellular space] <=> H+ [cytosol] + Ala-Gln [cytosol]
   Genes: A0A1D8PN89 or A0A1D8PS27
   Note: added after the Biolog update (PR #149); seed:rxn12568;Ala-Gln_N Source

162. Ala-Thr transport via proton symport (extracellular to cytosol)
   H+ [extracellular space] + Ala-Thr [extracellular space] <=> H+ [cytosol] + Ala-Thr [cytosol]
   Genes: A0A1D8PN89 or A0A1D8PS27
   Note: added after the Biolog update (PR #149); Ala-Thr_N Source

163. Gly-Asn transport via proton symport (extracellular to cytosol)
   H+ [extracellular space] + Gly-Asn [extracellular space] <=> H+ [cytosol] + Gly-Asn [cytosol]
   Genes: A0A1D8PN89 or A0A1D8PS27
   Note: added after the Biolog update (PR #149); Gly-Asn_N Source

164. glycerol 1-phosphate transport
   glycerol 1-phosphate [extracellular space] <=> glycerol 1-phosphate [cytosol]
   Note: added after the Biolog update (PR #149); glycerol 1-phosphate_P Source

165. D-O-Phosphoserine transport in/out via proton symport
   H+ [extracellular space] + O-phosphonatooxy-D-serine(2-) [extracellular space] <=> H+ [cytosol] + O-phosphonatooxy-D-serine(2-) [cytosol]
   Note: added after the Biolog update (PR #149); seed:rxn05639;O-phosphonatooxy-D-serine(2-)_P Source

166. L-alanyl-L-glutamate transport in via proton symport
   H+ [extracellular space] + Ala-Glu [extracellular space] <=> H+ [cytosol] + Ala-Glu [cytosol]
   Genes: A0A1D8PN89 or A0A1D8PS27
   Note: added after the Biolog update (PR #149); rhea:35131;Ala-Glu_N Source

167. L-Cysteate transport via proton symport
   H+ [extracellular space] + L-cysteate [extracellular space] <=> H+ [cytosol] + L-cysteate [cytosol]
   Note: added after the Biolog update (PR #149); seed:rxn12602;L-cysteate_S Source

168. 2-Hydroxyethanesulfonate transport via proton symport
   H+ [extracellular space] + 2-hydroxyethane-1-sulfonate [extracellular space] <=> H+ [cytosol] + 2-hydroxyethane-1-sulfonate [cytosol]
   Note: added after the Biolog update (PR #149); seed:rxn12535;2-hydroxyethane-1-sulfonate_S Source

169. 3-Oxalomalate transport via proton symport
   H+ [extracellular space] + 3-oxalomalate(3-) [extracellular space] <=> H+ [cytosol] + 3-oxalomalate(3-) [cytosol]
   Note: added after the Biolog update (PR #149); seed:rxn12545;3-oxalomalate(3-)_C Source

170. Gly-Gln transport via proton symport
   H+ [extracellular space] + Gly-Gln [extracellular space] <=> H+ [cytosol] + Gly-Gln [cytosol]
   Genes: A0A1D8PN89 or A0A1D8PS27
   Note: added after the Biolog update (PR #149); seed:rxn12555;Gly-Gln_N Source

171. N-Acetylmethionine transport via proton symport
   H+ [extracellular space] + N(alpha)-acetyl-L-methionine [extracellular space] <=> H+ [cytosol] + N(alpha)-acetyl-L-methionine [cytosol]
   Note: added after the Biolog update (PR #149); seed:rxn12570;N(alpha)-acetyl-L-methionine_S Source

172. Phosphotyrosine transport via proton symport
   H+ [extracellular space] + O(4)-phospho-L-tyrosine [extracellular space] <=> H+ [cytosol] + O(4)-phospho-L-tyrosine [cytosol]
   Note: added after the Biolog update (PR #149); seed:rxn12580;O(4)-phospho-L-tyrosine_P Source

173. Ala-His transport via proton symport
   H+ [extracellular space] + Ala-His [extracellular space] <=> H+ [cytosol] + Ala-His [cytosol]
   Genes: A0A1D8PN89 or A0A1D8PS27
   Note: added after the Biolog update (PR #149); seed:rxn12594;Ala-His_N Source

174. thymidine 3-monophosphate transport
   thymidine 3'-monophosphate [extracellular space] <=> thymidine 3'-monophosphate [cytosol]
   Note: added after the Biolog update (PR #149); thymidine 3'-monophosphate_P Source

175. thymidine 5-monophosphate transport
   thymidine 5'-monophosphate [extracellular space] <=> thymidine 5'-monophosphate [cytosol]
   Note: added after the Biolog update (PR #149); thymidine 5'-monophosphate_P Source

176. Gly-Glu transport via proton symport (extracellular to cytosol)
   H+ [extracellular space] + Gly-Glu [extracellular space] <=> H+ [cytosol] + Gly-Glu [cytosol]
   Genes: A0A1D8PN89 or A0A1D8PS27
   Note: added after the Biolog update (PR #149); Gly-Glu_N Source

177. 23cGMP transport via diffusion (extracellular to periplasm)
   2',3'-cyclic GMP [extracellular space] <=> 2',3'-cyclic GMP [cytosol]
   Note: added after the Biolog update (PR #149); seed:rxn07927;2',3'-cyclic GMP_P Source

178. D-Glycerate 2-phosphate transport in/out via proton symport
   H+ [extracellular space] + 2-phospho-D-glyceric acid [extracellular space] <=> 2-phospho-D-glyceric acid [cytosol] + H+ [cytosol]
   Note: added after the Biolog update (PR #149); seed:rxn05474;2-phospho-D-glyceric acid_P Source

179. 3-Phospho-D-glycerate transport in/out via proton symport
   H+ [extracellular space] + 3-phosphonato-D-glycerate(3-) [extracellular space] <=> 3-phosphonato-D-glycerate(3-) [cytosol] + H+ [cytosol]
   Note: added after the Biolog update (PR #149); seed:rxn05479;3-phosphonato-D-glycerate(3-)_P Source

180. D-glucose 1-phosphate transport via diffusion
   D-glucose 1-phosphate [extracellular space] <=> D-glucose 1-phosphate [cytosol]
   Note: added after the Biolog update (PR #149); seed:rxn08545;D-glucose 1-phosphate_P Source

181. carbamoyl phosphate nuclear transport via diffusion
   carbamoyl phosphate [extracellular space] <=> carbamoyl phosphate [cytosol]
   Note: added after the Biolog update (PR #149); seed:rxn09823;carbamoyl phosphate_P Source

182. Met-Ala transport via proton symport (extracellular to cytosol)
   H+ [extracellular space] + Met-Ala [extracellular space] <=> H+ [cytosol] + Met-Ala [cytosol]
   Genes: A0A1D8PN89 or A0A1D8PS27
   Note: added after the Biolog update (PR #149); Met-Ala_N Source

183. O-Phospho-L-serine transport in via proton symport
   H+ [extracellular space] + 3-phospho-serine [extracellular space] <=> 3-phospho-serine [cytosol] + H+ [cytosol]
   Note: added after the Biolog update (PR #149); seed:rxn05640;3-phospho-serine_P Source

184. GMP transport via proton symport
   H+ [extracellular space] + GMP [extracellular space] <=> GMP [cytosol] + H+ [cytosol]
   Note: added after the Biolog update (PR #149); seed:rxn05471;GMP_P Source

185. myo-inositol phosphate transport via diffusion (extracellular to periplasm)
   myo-inositol hexakisphosphate [extracellular space] <=> myo-inositol hexakisphosphate [cytosol]
   Note: added after the Biolog update (PR #149); seed:rxn08925;myo-inositol hexakisphosphate_P Source

186. D-glucose 6-phosphate transport
   D-glucose 6-phosphate [extracellular space] <=> D-glucose 6-phosphate [cytosol]
   Note: added after the Biolog update (PR #149); bigg:G6Ptex;D-glucose 6-phosphate_P Source | MetaNetX ID curated (PR #220)

187. UMP transport
   UMP [extracellular space] <=> UMP [cytosol]
   Note: added after the Biolog update (PR #149); rhea:27926;UMP_P Source

188. Phosphoenolpyruvate transport in via proton symport
   H+ [extracellular space] + phosphoenolpyruvate [extracellular space] <=> H+ [cytosol] + phosphoenolpyruvate [cytosol]
   Note: added after the Biolog update (PR #149); seed:rxn05630;phosphoenolpyruvate_P Source

189. Mannose 6-phosphate transport via diffusion (extracellular to periplasm)
   D-mannose 6-phosphate [extracellular space] <=> D-mannose 6-phosphate [cytosol]
   Note: added after the Biolog update (PR #149); seed:rxn08880;D-mannose 6-phosphate_P Source

190. O-Phosphoryl-Ethanolamine transport in via proton symport
   H+ [extracellular space] + O-phosphoethanolamine [extracellular space] <=> H+ [cytosol] + O-phosphoethanolamine [cytosol]
   Genes: A0A1D8PJN3
   Note: added after the Biolog update (PR #149); seed:rxn05716;O-phosphoethanolamine_P Source

191. 6-Phospho-D-gluconate transport in/out via proton symport
   H+ [extracellular space] + 6-phospho-D-gluconate [extracellular space] <=> 6-phospho-D-gluconate [cytosol] + H+ [cytosol]
   Note: added after the Biolog update (PR #149); seed:rxn05482;6-phospho-D-gluconate_P Source

192. MAN1P transport in/out via proton symport
   H+ [extracellular space] + D-mannose 1-phosphate [extracellular space] <=> D-mannose 1-phosphate [cytosol] + H+ [cytosol]
   Note: added after the Biolog update (PR #149); seed:rxn05609;D-mannose 1-phosphate_P Source

193. Pyrophosphate transport in via proton symport
   2 H+ [extracellular space] + diphosphate [extracellular space] <=> diphosphate [cytosol] + 2 H+ [cytosol]
   Note: added after the Biolog update (PR #149); seed:rxn11395;diphosphate_P Source

194. Choline phosphate intracellular transport
   choline phosphate [extracellular space] <=> choline phosphate [cytosol]
   Note: added after the Biolog update (PR #149); choline phosphate_P Source

195. thiosulfate transport
   thiosulfate [extracellular space] <=> thiosulfate [cytosol]
   Note: added after the Biolog update (PR #149); rhea:32807;thiosulfate_S Source

196. AMP transport in/out via proton symport
   H+ [extracellular space] + AMP [extracellular space] <=> AMP [cytosol] + H+ [cytosol]
   Note: added after the Biolog update (PR #149); seed:rxn05497;AMP_P Source

197. 23cAMP transport via diffusion (extracellular to periplasm)
   2',3'-cyclic AMP [extracellular space] <=> 2',3'-cyclic AMP [cytosol]
   Note: added after the Biolog update (PR #149); seed:rxn07925;2',3'-cyclic AMP_P Source

198. Adenosine- 2'-Monophosphate transport in via proton symport
   H+ [extracellular space] + adenosine 2'-phosphate [extracellular space] <=> adenosine 2'-phosphate [cytosol] + H+ [cytosol]
   Note: added after the Biolog update (PR #149); seed:rxn05721;CMP_P Source

199. CMP transport in/out via proton symport
   H+ [extracellular space] + CMP [extracellular space] <=> CMP [cytosol] + H+ [cytosol]
   Note: added after the Biolog update (PR #149); seed:rxn05525;CMP_P Source

200. D-glucosamine transport via diffusion (extracellular to periplasm)
   D-Glucosamine [extracellular space] <=> D-Glucosamine [cytosol]
   Note: added after the Biolog update (PR #149); seed:rxn08593;D-Glucosamine_C Source

201. 2-deoxy-D-ribose transport
   2-deoxy-D-ribose [extracellular space] <=> 2-deoxy-D-ribose [cytosol]
   Genes: A0A1D8PG81
   Note: added after the Biolog update (PR #149); 2-deoxy-D-ribose_C Source

202. L-Citrulline transport in via proton symport
   H+ [extracellular space] + L-citrulline [extracellular space] <=> H+ [cytosol] + L-citrulline [cytosol]
   Genes: A0A1D8PK89
   Note: added after the Biolog update (PR #149); seed:rxn05674;L-citrulline_N Source

203. Dihydroxyacetone transport via facilitated diffusion
   glycerone [extracellular space] <=> glycerone [cytosol]
   Note: added after the Biolog update (PR #149); seed:rxn05532;glycerone_C Source

204. Ala-Leu transport via proton symport (extracellular to cytosol)
   H+ [extracellular space] + Ala-Leu [extracellular space] <=> H+ [cytosol] + Ala-Leu [cytosol]
   Genes: A0A1D8PN89 or A0A1D8PS27
   Note: added after the Biolog update (PR #149); Ala-Leu_N Source

205. L-alanylglycine transport via proton antiport
   H+ [extracellular space] + Ala-Gly [extracellular space] <=> H+ [cytosol] + Ala-Gly [cytosol]
   Genes: A0A1D8PN89 or A0A1D8PS27
   Note: added after the Biolog update (PR #149); seed:rxn12625;Ala-Gly_N Source

206. N-acetyl-L-glutamate transport
   N-acetyl-L-glutamate [extracellular space] <=> N-acetyl-L-glutamate [cytosol]
   Note: added after the Biolog update (PR #149); N-acetyl-L-glutamate_N Source

207. Lipoamide transport via proton symport
   H+ [extracellular space] + lipoamide [extracellular space] <=> H+ [cytosol] + lipoamide [cytosol]
   Note: added after the Biolog update (PR #149); seed:rxn12577;lipoamide_S Source

208. L-methionine S-oxide transport via diffusion (extracellular)
   L-Methionine S-oxide [extracellular space] <=> L-Methionine S-oxide [cytosol]
   Note: added after the Biolog update (PR #149); seed:rxn08915;L-Methionine S-oxide_S Source

209. Cysteamine transport via proton antiport
   H+ [extracellular space] + cysteamine [extracellular space] <=> H+ [cytosol] + cysteamine [cytosol]
   Note: added after the Biolog update (PR #149); seed:rxn12622;cysteamine S-phosphate_P Source

210. Ca(2+) transport
   H+ [extracellular space] + Ca(2+) [extracellular space] <=> H+ [cytosol] + Ca(2+) [cytosol]
   Genes: A0A1D8PFT1
   Note: added for BiomassUpdate (PR #174)

211. chloride transport
   chloride [extracellular space] <=> chloride [cytosol]
   Genes: Q5A1C1
   Note: added for BiomassUpdate (PR #174)

212. Cu2(+) transport
   H+ [extracellular space] + Cu2(+) [extracellular space] <=> H+ [cytosol] + Cu2(+) [cytosol]
   Genes: A0A1D8PFT1
   Note: added for BiomassUpdate (PR #174)

213. Mn(2+) transport
   H+ [extracellular space] + Mn(2+) [extracellular space] <=> H+ [cytosol] + Mn(2+) [cytosol]
   Genes: A0A1D8PJF5
   Note: added for BiomassUpdate (PR #174)

214. Zn(2+) transport
   H+ [extracellular space] + Zn(2+) [extracellular space] <=> H+ [cytosol] + Zn(2+) [cytosol]
   Genes: A0A1D8PGN5
   Note: added for BiomassUpdate (PR #174)

215. Mg(2+) transport
   H+ [extracellular space] + Mg(2+) [extracellular space] <=> H+ [cytosol] + Mg(2+) [cytosol]
   Genes: A0A1D8PJF5
   Note: added for BiomassUpdate (PR #174)

216. ethyl hexanoate transport
   ethyl hexanoate [cytosol] <=> ethyl hexanoate [extracellular space]
   Note: added for FA ester pathways (PR #190)

217. ethyl octanoate transport
   ethyl octanoate [cytosol] <=> ethyl octanoate [extracellular space]
   Note: added for FA ester pathways (PR #190)

218. ethyl butanoate transport
   ethyl butanoate [cytosol] <=> ethyl butanoate [extracellular space]
   Note: added for FA ester pathways (PR #190)

219. hexyl acetate transport
   hexyl acetate [cytosol] => hexyl acetate [extracellular space]
   Note: added for FA ester pathways (PR #190)

220. ethyl decanoate transport
   ethyl decanoate [cytosol] => ethyl decanoate [extracellular space]
   Note: added for FA ester pathways (PR #190)

221. propanal transport, cytosol
   propanal [cytosol] <=> propanal [extracellular space]
   Note: added for FA ester pathways (PR #190)

222. 1-propyl alcohol transport, cytosol
   propanol [cytosol] <=> propanol [extracellular space]
   Note: added for FA ester pathways (PR #190)

223. methional transport, cytosol
   methional [cytosol] <=> methional [extracellular space]
   Note: added for FA ester pathways (PR #190)

224. methionol transport, cytosol
   methionol [cytosol] <=> methionol [extracellular space]
   Note: added for FA ester pathways (PR #190)

225. (4-hydroxyphenyl)acetaldehyde transport, cytosol
   (4-hydroxyphenyl)acetaldehyde [cytosol] <=> (4-hydroxyphenyl)acetaldehyde [extracellular space]
   Note: added for FA ester pathways (PR #190)

226. tyrosol transport, cytosol
   tyrosol [cytosol] <=> tyrosol [extracellular space]
   Note: added for FA ester pathways (PR #190)

227. tyrosyl acetate transport
   tyrosyl acetate [cytosol] => tyrosyl acetate [extracellular space]
   Note: added for FA ester pathways (PR #190)

228. methionyl acetate transport
   methionyl acetate [cytosol] => methionyl acetate [extracellular space]
   Note: added for FA ester pathways (PR #190)

229. propyl acetate transport
   propyl acetate [cytosol] => propyl acetate [extracellular space]
   Note: added for FA ester pathways (PR #190)

230. ethyl propionate transport
   ethyl propionate [cytosol] => ethyl propionate [extracellular space]
   Genes: A0A1D8PKH9
   Note: added for FA ester pathways (PR #190)

231. choline transport
   choline [extracellular space] + H+ [extracellular space] => choline [cytosol] + H+ [cytosol]
   Genes: A0A1D8PCS6

232. Protein PNS1 (pH nine-sensitive protein 1)
   choline [cytosol] <=> choline [extracellular space]
   Genes: Q5AB93
   Note: added after new annotation (PR #142)

233. putrescine transport
   H+ [cytosol] + putrescine [extracellular space] <=> H+ [extracellular space] + putrescine [cytosol]
   Genes: G1UB37 or A0A1D8PSL9
   Evidence: PMID 9920864

234. putrescine excretion
   putrescine [cytosol] => putrescine [extracellular space]
   Genes: A0A1D8PH79
   Evidence: PMID 15668236 Closed in the default model.

235. spermidine transport
   H+ [cytosol] + spermidine [extracellular space] <=> H+ [extracellular space] + spermidine [cytosol]
   Genes: Q5AIA8 or A0A1D8PDB5 or A0A1D8PK89 or G1UB37 or A0A1D8PSL9
   Evidence: PMID 17218313, 9920864

236. spermidine excretion
   spermidine [cytosol] => spermidine [extracellular space]
   Genes: A0A1D8PH79
   Evidence: PMID 15668236 Closed in the default model.